Ether lipid metabolism in Escherichia coli O157:H7 str. EDL933
Subsystem of Path2Models BMID000000141006, a genome-scale metabolic model of Escherichia coli O157:H7 str. EDL933. It holds 4 reactions and 1 gene.
The model assigns no subsystems; reactions are grouped by the KEGG pathway of their KEGG reaction, so a group may be only a fragment of its pathway. Arrows are two-way because the pipeline did not curate directions.

- 1-alkyl-sn-glycero-3-phosphocholine + fatty acid anion ⇌ 2-acyl-1-alkyl-sn-glycero-3-phosphocholine + H2O in the intracellular. Plasmanylcholine 2-acylhydrolase (EC 3.1.1.4), encoded by Z5342.
- 1-alkyl-sn-glycero-3-phosphocholine + acyl-CoA ⇌ CoA + 2-acyl-1-alkyl-sn-glycero-3-phosphocholine in the intracellular. Acyl-CoA:1-alkyl-sn-glycero-3-phosphocholine O-acyltransferase (EC 2.3.1.23, 2.3.1.63), encoded by Z5342.
- 1-(alk-1-enyl)-sn-glycero-3-phosphoethanolamine + fatty acid anion ⇌ 1-(alk-1-enyl)-2-acyl-sn-glycero-3-phosphoethanolamine + H2O in the intracellular. Plasmenylethanolamine 2-acylhydrolase (EC 3.1.1.4), encoded by Z5342.
- CoA + 1-(alk-1-enyl)-2-acyl-sn-glycero-3-phosphoethanolamine ⇌ acyl-CoA + 1-(alk-1-enyl)-sn-glycero-3-phosphoethanolamine in the intracellular. Acyl-CoA:1-alkenylglycerophosphoethanolamine O-acyltransferase (EC 2.3.1.121), encoded by Z5342.